Folate metabolism in Enterobacteriaceae bacterium 9_2_54FAA
Subsystem of AGORA 1.03 Enterobacteriaceae bacterium 9_2_54FAA, a genome-scale metabolic model of Enterobacteriaceae bacterium 9_2_54FAA. It holds 28 reactions and 22 genes.

1. 4-amino-4-deoxychorismate synthase, EC 2.6.1.85
   chorismate + L-glutamine => 4-amino-4-deoxychorismate + L-glutamate(1-)  (cytosol)
   Genes: 469613.3.peg.2292 or 469613.3.peg.2347 or 469613.3.peg.3717

2. 4-aminobenzoate synthase, EC 4.1.3.38
   4-amino-4-deoxychorismate => 4-Aminobenzoate + H+ + pyruvate  (cytosol)
   Genes: 469613.3.peg.2501

3. dihydropteroate synthase
   2-Amino-4-hydroxy-6-hydroxymethyl-7,8-dihydropteridine + 4-Aminobenzoate => Dihydropteroate + H2O  (cytosol)
   Genes: 469613.3.peg.2940

4. dihydrofolate synthase, EC 6.3.2.12, 6.3.2.17
   ATP + Dihydropteroate + L-glutamate(1-) => ADP + 7,8-Dihydrofolate + H+ + phosphate  (cytosol)
   Genes: 469613.3.peg.1012

5. dihydrofolate reductase
   7,8-Dihydrofolate + NADP+ <=> Folate + NADPH  (cytosol)
   Genes: 469613.3.peg.1711 or 469613.3.peg.2121

6. Dihydrofolate Reductase, EC 1.5.1.3
   7,8-Dihydrofolate + H+ + NADPH <=> NADP+ + 5,6,7,8-Tetrahydrofolate  (cytosol)
   Genes: 469613.3.peg.1711 or 469613.3.peg.2121

7. Folylpolyglutamate Synthetase
   ATP + 4 L-glutamate(1-) + 5,6,7,8-Tetrahydrofolate => pentaglutamyl folate (THF) + ADP + 3 H2O + H+ + phosphate  (cytosol)
   Genes: 469613.3.peg.144

8. TetrahydrofolateL-glutamate gamma-ligase (ADP-forming), EC 6.3.2.17
   ATP + L-glutamate(1-) + 5,6,7,8-Tetrahydrofolate => ADP + H+ + phosphate + Tetrahydrofolyl-[Glu](2)  (cytosol)
   Genes: 469613.3.peg.1012

9. Formate-Tetrahydrofolate Ligase
   ATP + Formate + 5,6,7,8-Tetrahydrofolate => 10-Formyltetrahydrofolate + ADP + phosphate  (cytosol)
   Genes: 469613.3.peg.2207

10. Folylpolyglutamate Synthetase (10Fthf)
   10-Formyltetrahydrofolate + ATP + 4 L-glutamate(1-) => 10-formyltetrahydrofolate-[Glu](5) + ADP + 3 H2O + H+ + phosphate  (cytosol)
   Genes: 469613.3.peg.1012

11. formyltetrahydrofolate deformylase, EC 3.5.1.10
   10-Formyltetrahydrofolate + H2O => Formate + H+ + 5,6,7,8-Tetrahydrofolate  (cytosol)
   Genes: 469613.3.peg.2423

12. Methenyltetrahydrofolate Cyclohydrolase, EC 1.5.1.15, 3.5.4.9
   H2O + 5,10-Methenyltetrahydrofolate <=> 10-Formyltetrahydrofolate + H+  (cytosol)
   Genes: 469613.3.peg.2207 or 469613.3.peg.275

13. dihydropteroate synthase, EC 2.5.1.15
   4-Aminobenzoate + 6-hydroxymethyl-dihydropterin pyrophosphate => Dihydropteroate + Diphosphate  (cytosol)
   Genes: 469613.3.peg.3775

14. dihydropteroate synthase, EC 2.5.1.15
   2-Amino-4-hydroxy-6-hydroxymethyl-7,8-dihydropteridine diphosphate + 4-Aminobenzoate => Dihydropteroate + Diphosphate  (cytosol)
   Genes: 469613.3.peg.2940

15. alkaline phosphatase (Dihydroneopterin), EC 3.1.3.1
   7,8-dihydroneopterin 3-triphosphate(4-) + 3 H2O => Dihydroneopterin + 2 H+ + 3 phosphate  (cytosol)
   Genes: 469613.3.peg.3267

16. dihydroneopterin aldolase
   Dihydroneopterin => 2-Amino-4-hydroxy-6-hydroxymethyl-7,8-dihydropteridine + glycolaldehyde  (cytosol)
   Genes: 469613.3.peg.3042

17. 2-amino-4-hydroxy-6-hydroxymethyldihydropteridine diphosphokinase
   2-Amino-4-hydroxy-6-hydroxymethyl-7,8-dihydropteridine + ATP => 2-Amino-4-hydroxy-6-hydroxymethyl-7,8-dihydropteridine diphosphate + AMP + H+  (cytosol)
   Genes: 469613.3.peg.1615

18. dihydroneopterin aldolase
   Dihydroneopterin => 6-hydroxymethyl dihydropterin + glycolaldehyde  (cytosol)
   Genes: 469613.3.peg.3645

19. 6-hydroxymethyl-dihydropterin pyrophosphokinase, EC 2.7.6.3
   6-hydroxymethyl dihydropterin + ATP => 6-hydroxymethyl-dihydropterin pyrophosphate + AMP + H+  (cytosol)
   Genes: 469613.3.peg.389

20. Dihydroneopterin triphosphate pyrophosphatase, EC 3.6.1.67
   7,8-dihydroneopterin 3-triphosphate(4-) + H2O => Dihydroneopterin monophosphate + H+ + Diphosphate  (cytosol)
   Genes: 469613.3.peg.1894

21. 5-Formethyltetrahydrofolate Cyclo-Ligase, EC 6.3.3.2
   5-formyltetrahydrofolate(2-) + ATP => ADP + 5,10-Methenyltetrahydrofolate + phosphate  (cytosol)
   Genes: 469613.3.peg.3143

22. Methylenetetrahydrofolate Dehydrogenase (NADP), EC 1.5.1.5
   5,10-Methylenetetrahydrofolate + NADP+ <=> 5,10-Methenyltetrahydrofolate + NADPH  (cytosol)
   Genes: 469613.3.peg.275

23. methylenetetrahydrofolate reductase NADPH2
   5-Methyltetrahydrofolate + NADP+ <=> 2 H+ + 5,10-Methylenetetrahydrofolate + NADPH  (cytosol)
   Genes: 469613.3.peg.3890

24. 5-Methyltetrahydrofolate:NAD+ Oxidoreductase / Ec:1.5.1.20
   5-Methyltetrahydrofolate + NAD+ <=> 2 H+ + 5,10-Methylenetetrahydrofolate + NADH  (cytosol)
   Genes: 469613.3.peg.3890

25. GTP 7, 8-8, 9-Dihydrolase, EC 3.5.4.16
   GTP + H2O => Formamidopyrimidine nucleoside triphosphate  (cytosol)
   Genes: 469613.3.peg.531

26. Formamidopyrimidine Nucleoside Triphosphate 7, 8-8, 9-Dihydrolase, EC 3.5.4.16
   Formamidopyrimidine nucleoside triphosphate + H2O => 2,5-Diaminopyrimidine nucleoside triphosphate + Formate + H+  (cytosol)
   Genes: 469613.3.peg.531

27. GTP 7, 8-8, 9-Dihydrolase, EC 3.5.4.16
   2,5-Diaminopyrimidine nucleoside triphosphate => 2,5-Diamino-6-(5-triphosphoryl-3,4-trihydroxy-2-oxopentyl)- amino-4-oxopyrimidine  (cytosol)
   Genes: 469613.3.peg.531

28. 2-Amino-4-Hydroxy-6- (Erythro-1, 2, 3-Trihydroxypropyl) Dihydropteridine Triphosphate 7, 8-8, 9-Dihydrolase, EC 3.5.4.16
   7,8-dihydroneopterin 3-triphosphate(4-) + H2O => 2,5-Diamino-6-(5-triphosphoryl-3,4-trihydroxy-2-oxopentyl)- amino-4-oxopyrimidine  (cytosol)
   Genes: 469613.3.peg.531